C_beijerinckii_13821 (DriesClose/Validation-PaRMMoSaHN): fluoroacetate and fluorothreonine biosynthesis
Organism: an organism or community that the file does not name
12 reactions and 7 genes.

reaction | equation | compartment | EC | gene rule | PMID
Adenosine:phosphate alpha-D-ribosyltransferase | Phosphate + Adenosine <=> Adenine + Ribose 1-phosphate | cytosol | 2.4.2.1 | EGBHEG_00205 or EGBHEG_10585 or EGBHEG_10700 or EGBHEG_16100 | -
Deoxyadenosine:orthophosphate ribosyltransferase | Phosphate + Deoxyadenosine <=> Adenine + deoxyribose-1-phosphate | cytosol | 2.4.2.1 | EGBHEG_00205 or EGBHEG_10585 or EGBHEG_10700 or EGBHEG_16100 | -
Deoxyguanosine:orthophosphate ribosyltransferase | Phosphate + Deoxyguanosine <=> Guanine + deoxyribose-1-phosphate | cytosol | 2.4.2.1 | EGBHEG_00205 or EGBHEG_10585 or EGBHEG_10700 or EGBHEG_16100 | -
guanosine:phosphate alpha-D-ribosyltransferase | Phosphate + Guanosine <=> Ribose 1-phosphate + Guanine | cytosol | 2.4.2.1 | EGBHEG_00205 or EGBHEG_10585 or EGBHEG_10700 or EGBHEG_16100 | -
inosine:phosphate alpha-D-ribosyltransferase | Phosphate + Inosine <=> Ribose 1-phosphate + HYXN | cytosol | 2.4.2.1 | EGBHEG_00205 or EGBHEG_10585 or EGBHEG_10700 or EGBHEG_16100 | -
Deoxyinosine:orthophosphate ribosyltransferase | Phosphate + Deoxyinosine <=> HYXN + deoxyribose-1-phosphate | cytosol | 2.4.2.1 | EGBHEG_00205 or EGBHEG_10585 or EGBHEG_10700 or EGBHEG_16100 | -
deoxyuridine:orthophosphate 2-deoxy-D-ribosyltransferase | Phosphate + Deoxyuridine <=> Uracil + deoxyribose-1-phosphate | cytosol | 2.4.2.1 | EGBHEG_00205 or EGBHEG_10585 or EGBHEG_10700 or EGBHEG_16100 | -
purine-nucleoside:phosphate ribosyltransferase | Phosphate + Nebularine <=> Ribose 1-phosphate + Purine | cytosol | 2.4.2.1 | EGBHEG_00205 or EGBHEG_10585 or EGBHEG_10700 or EGBHEG_16100 | -
N-Ribosylnicotinamide:orthophosphate ribosyltransferase | Phosphate + N-Ribosylnicotinamide => H+ + Nicotinamide + Ribose 1-phosphate | cytosol | 2.4.2.1 | EGBHEG_00205 or EGBHEG_10585 or EGBHEG_10700 or EGBHEG_16100 | -
Nicotinate D-ribonucleoside:orthophosphate ribosyltransferase | Phosphate + Nicotinate D-ribonucleoside => H+ + Ribose 1-phosphate + Niacin | cytosol | 2.4.2.1 | EGBHEG_00205 or EGBHEG_10585 or EGBHEG_10700 or EGBHEG_16100 | -
Xanthosine:orthophosphate ribosyltransferase | Phosphate + Xanthosine => Ribose 1-phosphate + XAN | cytosol | 2.4.2.1 | EGBHEG_00205 or EGBHEG_10585 or EGBHEG_10700 or EGBHEG_16100 | -
fluoroacetaldehyde:NAD+ oxidoreductase | H2O + NAD + Fluoroacetaldehyde <=> 2 H+ + NADH + HFA | cytosol | 1.2.1.69 | EGBHEG_04120 or EGBHEG_26430 or EGBHEG_26450 | -

Genes: EGBHEG_00205, EGBHEG_10585, EGBHEG_10700, EGBHEG_16100, EGBHEG_04120, EGBHEG_26430, EGBHEG_26450